# Teichoic acid biosynthesis - Clostridium acetobutylicum DSM 1731
KEGG pathway cae00552
Organism: Clostridium acetobutylicum DSM 1731 (Prokaryotes > Bacteria > Clostridia > Clostridium)
Projected from a reference pathway through KEGG orthologs, so not all of it need apply to this organism.
Class: Metabolism > Glycan biosynthesis and metabolism

[Reactions]
di-trans,poly-cis-Undecaprenyl diphosphate => di-trans,poly-cis-Undecaprenyl phosphate. di-trans,poly-cis-Undecaprenyl diphosphate + H2O <=> di-trans,poly-cis-Undecaprenyl phosphate + Orthophosphate (R05627, EC 3.6.1.27). Catalysed by undecaprenyl-diphosphatase: uppP1 (SMB_G0511), uppP (SMB_G0980); undecaprenyl-diphosphatase: bcrC (SMB_G2430), bcrC (SMB_G2572).
UDP-N-acetyl-D-glucosamine + di-trans,poly-cis-Undecaprenyl phosphate => N-Acetyl-alpha-D-glucosaminyl-diphospho-ditrans,octacis-undecaprenol. UDP-N-acetyl-D-glucosamine + di-trans,poly-cis-Undecaprenyl phosphate <=> N-Acetyl-alpha-D-glucosaminyl-diphospho-ditrans,octacis-undecaprenol + UMP (R12859, EC 2.7.8.33). Catalysed by UDP-GlcNAc:undecaprenyl-phosphate/decaprenyl-phosphate GlcNAc-1-phosphate transferase: tagO (SMB_G2911).
UDP-D-glucose + 1,2-Diacyl-sn-glycerol => beta-Glc-DAG. UDP-D-glucose + 1,2-Diacyl-sn-glycerol <=> UDP + beta-Glc-DAG (R12898, EC 2.4.1.315). Catalysed by processive 1,2-diacylglycerol beta-glucosyltransferase: ugtP (SMB_G2933).
UDP-D-glucose + beta-Glc-DAG => Glc2-DAG. UDP-D-glucose + beta-Glc-DAG <=> UDP + Glc2-DAG (R12899, EC 2.4.1.315). Catalysed by processive 1,2-diacylglycerol beta-glucosyltransferase: ugtP.
Phosphatidylglycerol + Glc2-DAG => GroP-Glc2DAG. Phosphatidylglycerol + Glc2-DAG <=> 1,2-Diacyl-sn-glycerol + GroP-Glc2DAG (R12900, EC 2.7.8.20). Catalysed by lipoteichoic acid synthase: SMB_G0905, ltaS2 (SMB_G1459), yqgS (SMB_G2466), ltaS1 (SMB_G2838).
Phosphatidylglycerol + GroP-Glc2DAG => Polyglycerolphosphate lipoteichoic acid. n Phosphatidylglycerol + GroP-Glc2DAG <=> n 1,2-Diacyl-sn-glycerol + Polyglycerolphosphate lipoteichoic acid (R12901). Catalysed by lipoteichoic acid synthase: SMB_G0905, ltaS2, yqgS, ltaS1.
UDP-D-glucose + 1,2-Diacyl-sn-glycerol => alpha-Glc-DAG. UDP-D-glucose + 1,2-Diacyl-sn-glycerol <=> UDP + alpha-Glc-DAG (R12902, EC 2.4.1.337). Catalysed by 1,2-diacylglycerol 3-alpha-glucosyltransferase: mgtA (SMB_G2571), SMB_G3635.
UDP-D-galactose + alpha-Glc-DAG => GalGlc-DAG. UDP-D-galactose + alpha-Glc-DAG <=> UDP + GalGlc-DAG (R12903, EC 2.4.1.-). Catalysed by 1,2-diacylglycerol-3-alpha-glucose alpha-1,2-galactosyltransferase: SMB_G3051.
Phosphatidylglycerol + GroP-Gal-Glc-DAG => Polyglycerolphosphate lipoteichoic acid. n Phosphatidylglycerol + GroP-Gal-Glc-DAG <=> n 1,2-Diacyl-sn-glycerol + Polyglycerolphosphate lipoteichoic acid (R12813). Catalysed by lipoteichoic acid synthase: SMB_G0905, ltaS2, yqgS, ltaS1.

[Other genes on the map]
lytR (SMB_G1285): LytR family transcriptional regulator [K01005; EC 2.7.8.-]
ywtF (SMB_G3082): LytR family transcriptional regulator [K01005; EC 2.7.8.-]
lytR (SMB_G3099): LytR family transcriptional regulator [K01005; EC 2.7.8.-]
